De Novo Triacylglycerol Biosynthesis TG(20:0/21:0/21:0) (SMP0101088, PW102128)

Organism: Mus musculus
Category: Metabolite Pathway / Metabolic
Propagated by homology from SMP0026407

Summary
A triglyceride (TG, triacylglycerol, TAG, or triacylglyceride) is an ester derived from glycerol and three fatty acids. Triglycerides are the main constituents of body fat in humans and other animals, as well as vegetable fat. They are also present in the blood to enable the bidirectional transference of adipose fat and blood glucose from the liver, and are a major component of human skin oils (Wikipedia). De novo biosynthesis of triglycerides is also known as the phosphatidic acid pathway, and it is mainly associated with the liver and adipose tissue. All membrane-localized enzymes are coloured dark green in the image. First, dihydroxyacetone phosphate (or glycerone phosphate) from glycolysis is used by the cytosolic enzyme glycerol-3-phosphate dehydrogenase [NAD(+)] to synthesize sn-glycerol 3-phosphate. Second, the mitochondrial outer membrane enzyme glycerol-3-phosphate acyltransferase esterifies an acyl-group to the sn-1 position of sn-glycerol 3-phosphate to form 1-acyl-sn-glycerol 3-phosphate (lysophosphatidic acid or LPA). The next three steps are localized to the endoplasmic reticulum membrane. The enzyme 1-acyl-sn-glycerol-3-phosphate acyltransferase converts LPA into phosphatidic acid (1,2-diacyl-sn-glycerol 3-phosphate) by esterifying an acyl-group to the sn-2 position of the glycerol backbone. Next, magnesium-dependent phosphatidate phosphatase catalyzes the conversion of phosphatidic acid into diacylglycerol. Last, the enzyme diacylglycerol O-acyltransferase synthesizes triacylglycerol from diacylglycerol and a fatty acyl-CoA.

Reactions and transport
1. NADH + Dihydroxyacetone phosphate + Hydrogen Ion => NAD + Glycerol 3-phosphate; enzyme: Glycerol-3-phosphate dehydrogenase [NAD(+)], cytoplasmic (Gpd1)
2. Eicosanoyl-CoA + Glycerol 3-phosphate => Coenzyme A + LPA(20:0/0:0); enzyme: Glycerol-3-phosphate acyltransferase 1, mitochondrial (Gpam)
3. Transport: LPA(20:0/0:0) [Mitochondrial Outer Membrane] => LPA(20:0/0:0) [Endoplasmic Reticulum Membrane]
4. LPA(20:0/0:0) + Heneicosanoyl-CoA => Coenzyme A + PA(20:0/21:0); enzyme: 1-acyl-sn-glycerol-3-phosphate acyltransferase beta (Agpat2)
5. Water + PA(20:0/21:0) => DG(20:0/21:0/0:0) + Phosphate; enzyme: Phosphatidate phosphatase LPIN1 (Lpin1)
6. Heneicosanoyl-CoA + DG(20:0/21:0/0:0) => Coenzyme A + TG(20:0/21:0/21:0); enzyme: Diacylglycerol O-acyltransferase 1 (Dgat1)

Linked pathways
Glycolysis via Dihydroxyacetone phosphate

Proteins
Diacylglycerol O-acyltransferase 1 (Dgat1, Q9Z2A7); Glycerol-3-phosphate acyltransferase 1, mitochondrial (Gpam, Q61586); Phosphatidate phosphatase LPIN1 (Lpin1, Q91ZP3); 1-acyl-sn-glycerol-3-phosphate acyltransferase beta (Agpat2, Q8K3K7); Glycerol-3-phosphate dehydrogenase [NAD(+)], cytoplasmic (Gpd1, P13707)

Metabolites
Coenzyme A; DG(20:0/21:0/0:0); Dihydroxyacetone phosphate; Eicosanoyl-CoA; Glycerol 3-phosphate; Heneicosanoyl-CoA; Hydrogen Ion; LPA(20:0/0:0); NAD; NADH; PA(20:0/21:0); Phosphate; TG(20:0/21:0/21:0); Water

References
PMID 8944226, PMID 3027100, PMID 3755721, PMID 3015943, PMID 11792863, PMID 11138012, PMID 16141072